One subsystem of AGORA 1.03 Bacteroides ureolyticus DSM 20703, a genome-scale metabolic model of Bacteroides ureolyticus DSM 20703: 53 reactions and 22 genes.

1. Adenylate Kinase, EC 2.7.4.3
   AMP + ATP <-> 2 ADP  (cytosol)
   Genes: 1121102.3.peg.820

2. adenylate kinase (Inorganic triphosphate), EC 2.7.4.3
   AMP + triphosphate(5-) <-> ADP + Diphosphate  (cytosol)
   Genes: g.29563.CDS.500

3. Adentylate Kinase (GTP), EC 2.7.4.10, 2.7.4.4
   AMP + GTP <-> ADP + GDP  (cytosol)
   Genes: 1121102.3.peg.820

4. Adenylosuccinate Synthase, EC 6.3.4.4
   L-aspartate(1-) + GTP + IMP -> N6-(1,2-Dicarboxyethyl)-AMP + GDP + 2 H+ + phosphate  (cytosol)
   Genes: 1121102.3.peg.654

5. 3, 5-Bisphosphate Nucleotidase, EC 3.1.3.7, 3.1.3.97
   H2O + adenosine 3,5-bismonophosphate(4-) -> AMP + phosphate  (cytosol)
   Genes: g.29563.CDS.1071

6. Cytidylate Kinase (dCMP), EC 2.7.4.13, 2.7.4.14, 2.7.4.25
   ATP + dCMP <-> ADP + dCDP  (cytosol)

7. adenylate kinase (dCTP)
   AMP + dCTP <-> ADP + dCDP  (cytosol)
   Genes: 1121102.3.peg.820

8. Nucleoside-Diphosphate Kinase (ATP:dCDP), EC 2.7.4.6
   ATP + dCDP <-> ADP + dCTP  (cytosol)
   Genes: g.29563.CDS.1215

9. dCTP deaminase, EC 3.5.4.13
   dCTP + H2O + H+ -> dUTP + Ammonium  (cytosol)
   Genes: g.29563.CDS.1450

10. adenylate kinase (dUTP)
   AMP + dUTP <-> ADP + dUDP  (cytosol)
   Genes: 1121102.3.peg.820

11. Nucleoside-Diphosphate Kinase (ATP:dUDP), EC 2.7.4.6
   ATP + dUDP <-> ADP + dUTP  (cytosol)
   Genes: g.29563.CDS.1215

12. ATP:dUMP Phosphotransferase
   ATP + dUMP <-> ADP + dUDP  (cytosol)
   Genes: g.29563.CDS.214 or g.29563.CDS.1697

13. Deoxyguanylate Kinase (dGMP:ATP), EC 2.7.4.12, 2.7.4.13, 2.7.4.8
   ATP + dGMP <-> ADP + dGDP  (cytosol)
   Genes: g.29563.CDS.1697 or g.29563.CDS.1697

14. adenylate kinase (dGTP)
   AMP + dGTP <-> ADP + dGDP  (cytosol)
   Genes: 1121102.3.peg.820

15. Nucleoside-Diphosphate Kinase (ATP:dGDP), EC 2.7.4.6
   ATP + dGDP <-> ADP + dGTP  (cytosol)
   Genes: g.29563.CDS.1215

16. IMP Dehydrogenase, EC 1.1.1.205
   H2O + IMP + NAD+ -> H+ + NADH + Xanthosine 5-phosphate  (cytosol)
   Genes: 1121102.3.peg.1657

17. GMP Synthase, EC 6.3.5.2
   ATP + L-glutamine + H2O + Xanthosine 5-phosphate -> AMP + L-glutamate(1-) + GMP + 2 H+ + Diphosphate  (cytosol)
   Genes: 1121102.3.peg.1626

18. Guanylate Kinase (GMP:ATP), EC 2.7.4.8
   ATP + GMP <-> ADP + GDP  (cytosol)
   Genes: g.29563.CDS.1697 or g.29563.CDS.1697

19. guanylate kinase (GMPdATP), EC 2.7.4.8
   dATP + GMP <-> dADP + GDP  (cytosol)
   Genes: g.29563.CDS.1697

20. adenylate kinase (dATP)
   AMP + dATP <-> ADP + dADP  (cytosol)
   Genes: 1121102.3.peg.820

21. Nucleoside-Diphosphate Kinase (ATP:dADP), EC 2.7.4.6
   ATP + dADP <-> ADP + dATP  (cytosol)
   Genes: g.29563.CDS.1215

22. ATP:AMP Phosphotransferase Ec:2.7.4.11
   ATP + dAMP(2-) <-> ADP + dADP  (cytosol)
   Genes: g.29563.CDS.500

23. 5-Nucleotidase (GMP), EC 3.1.3.5
   GMP + H2O -> Guanosine + phosphate  (cytosol)

24. Guanosine Aminohydrolase, EC 3.5.4.15
   Guanosine + H2O + H+ <-> Ammonium + xanthosine  (cytosol)
   Genes: g.29563.CDS.194

25. 5-Nucleotidase (XMP), EC 3.1.3.5
   H2O + Xanthosine 5-phosphate -> phosphate + xanthosine  (cytosol)

26. Nucleoside-Diphosphate Kinase (ATP:GDP), EC 2.7.4.6
   ATP + GDP <-> ADP + GTP  (cytosol)
   Genes: g.29563.CDS.1215

27. Nucleoside-Diphosphate Kinase (ATP:UDP), EC 2.7.4.6
   ATP + UDP <-> ADP + UTP  (cytosol)
   Genes: 1121102.3.peg.1800

28. CTP Synthase (NH3), EC 6.3.4.2
   ATP + Ammonium + UTP -> ADP + CTP + 2 H+ + phosphate  (cytosol)
   Genes: g.29563.CDS.102 or g.29563.CDS.370

29. adenylate kinase (CTP)
   AMP + CTP <-> ADP + CDP  (cytosol)
   Genes: 1121102.3.peg.820

30. Nucleoside-Diphosphate Kinase (ATP:CDP), EC 2.7.4.6
   ATP + CDP <-> ADP + CTP  (cytosol)
   Genes: g.29563.CDS.1215

31. dCTP deaminase, EC 3.5.4.13
   CTP + H2O + H+ -> Ammonium + UTP  (cytosol)
   Genes: g.29563.CDS.1450

32. ribonucleoside-triphosphate reductase (UTP), EC 1.17.4.2
   Reduced thioredoxin + UTP -> dUTP + H2O + Oxidized thioredoxin  (cytosol)
   Genes: g.29563.CDS.281

33. Uridine triphosphate:AMP phosphotransferase
   AMP + UTP <-> ADP + UDP  (cytosol)
   Genes: 1121102.3.peg.820

34. ribonucleoside-triphosphate reductase (CTP), EC 1.17.4.2
   CTP + Reduced thioredoxin -> dCTP + H2O + Oxidized thioredoxin  (cytosol)
   Genes: g.29563.CDS.281

35. Ribonucleoside-Diphosphate Reductase (CDP), EC 1.17.4.1
   CDP + Reduced thioredoxin -> dCDP + H2O + Oxidized thioredoxin  (cytosol)
   Genes: g.29563.CDS.466 or g.29563.CDS.816

36. Nucleoside-Diphosphate Kinase (ATP:IDP), EC 2.7.4.6
   ATP + IDP(3-) <-> ADP + ITP(3-)  (cytosol)
   Genes: g.29563.CDS.1215

37. 5-Nucleotidase (dAMP), EC 3.1.3.5, 3.1.3.89
   dAMP(2-) + H2O -> 2-deoxyadenosine + phosphate  (cytosol)

38. 5-Nucleotidase (AMP), EC 3.1.3.5
   AMP + H2O -> Adenosine + phosphate  (cytosol)

39. Adenosine Kinase, EC 2.7.1.20, 2.7.1.74
   Adenosine + ATP -> ADP + AMP + H+  (cytosol)
   Genes: g.29563.CDS.695

40. 5-Nucleotidase (dGMP), EC 3.1.3.5, 3.1.3.89
   dGMP + H2O -> Deoxyguanosine + phosphate  (cytosol)

41. guanosine-3,5-bis(diphosphate) 3-diphosphatase, EC 3.1.7.2
   H2O + Guanosine 3,5-bis(diphosphate) -> GDP + Diphosphate  (cytosol)
   Genes: g.29563.CDS.481

42. Ribonucleoside-Diphosphate Reductase (ADP), EC 1.17.4.1
   ADP + Reduced thioredoxin -> dADP + H2O + Oxidized thioredoxin  (cytosol)
   Genes: g.29563.CDS.466 or g.29563.CDS.816

43. Ribonucleoside-Diphosphate Reductase (GDP), EC 1.17.4.1
   GDP + Reduced thioredoxin -> dGDP + H2O + Oxidized thioredoxin  (cytosol)
   Genes: g.29563.CDS.466 or g.29563.CDS.816

44. Ribonucleoside-Diphosphate Reductase (UDP), EC 1.17.4.1
   Reduced thioredoxin + UDP -> dUDP + H2O + Oxidized thioredoxin  (cytosol)
   Genes: g.29563.CDS.466 or g.29563.CDS.816

45. ribonucleoside-triphosphate reductase (ATP), EC 1.17.4.2
   ATP + Reduced thioredoxin -> dATP + H2O + Oxidized thioredoxin  (cytosol)
   Genes: g.29563.CDS.281

46. ribonucleoside-triphosphate reductase (GTP), EC 1.17.4.2
   GTP + Reduced thioredoxin -> dGTP + H2O + Oxidized thioredoxin  (cytosol)
   Genes: g.29563.CDS.281

47. Sulfate Adenylyltransferase, EC 2.7.7.4
   ATP + H+ + sulfate -> 5-adenylyl sulfate(2-) + Diphosphate  (cytosol)
   Genes: g.29563.CDS.458

48. Thymidine Kinase (ATP:Thymidine), EC 2.7.1.145, 2.7.1.21
   ATP + Thymidine -> ADP + dTMP + H+  (cytosol)

49. DTMP Kinase, EC 2.7.4.12, 2.7.4.13, 2.7.4.9
   ATP + dTMP -> ADP + dTDP  (cytosol)
   Genes: g.29563.CDS.586

50. adenylate kinase (dTTP)
   AMP + dTTP <-> ADP + dTDP  (cytosol)
   Genes: 1121102.3.peg.820

51. Nucleoside-Diphosphate Kinase (ATP:dTDP), EC 2.7.4.6
   ATP + dTDP <-> ADP + dTTP  (cytosol)
   Genes: g.29563.CDS.1215

52. Thymidylate Synthase, EC 2.1.1.45
   dUMP + 5,10-Methylenetetrahydrofolate -> 7,8-Dihydrofolate + dTMP  (cytosol)
   Genes: unknown gene

53. UMP Kinase, EC 2.7.4.14, 2.7.4.22, 2.7.4.4
   ATP + UMP <-> ADP + UDP  (cytosol)
   Genes: 1121102.3.peg.809

Subsystem: Nucleotide interconversion